Glycerophospholipid metabolism in an organism or community that the file does not name
Subsystem of SsalmonicidaATCC50377 (maureencarey/paradigm), a genome-scale metabolic model of an organism or community that the file does not name. It holds 62 reactions and 8 genes.
The model file names no subsystems; reactions are grouped by the subsystem or pathway that their identifiers have in BiGG, VMH, KEGG or MetaCyc, so a group may be only a fragment of its pathway.

reaction | equation | compartment | EC | gene rule | PMID
1-octadecanoyl-sn-glycerol 3-phosphate O-acyltransferase (n-C18:0) | 1-octadecanoyl-sn-glycerol 3-phosphate + Octadecanoyl-ACP (n-C18:0ACP) -> Acyl carrier protein + 1,2-dioctadecanoyl-sn-glycerol 3-phosphate | cytosol | 2.3.1.51 | SS50377_18755-t26_1-p1 | -
CDP-diacylglycerol synthetase (n-C18:0) | CTP + H+ + 1,2-dioctadecanoyl-sn-glycerol 3-phosphate -> CDP-1,2-dioctadecanoylglycerol + Diphosphate | cytosol | 2.7.7.41 | SS50377_16205-t26_1-p1 | -
Phosphatidylglycerol synthase (n-C18:0) | CDP-1,2-dioctadecanoylglycerol + Glycerol 3-phosphate -> CMP + H+ + Phosphatidylglycerophosphate (dioctadecanoyl, n-C18:0) | cytosol | 2.7.8.5 | SS50377_15571-t26_1-p1 | -
Acylphosphatase (C14:0) | H2O + Tetradecanoyl-phosphate (n-C14:0) -> 2 H+ + Phosphate + Tetradecanoate (n-C14:0) | cytosol | - | SS50377_14383-t26_1-p1 | -
2-acyl-glycerophospho-ethanolamine acyltransferase (n-C14:0) | 2-Acyl-sn-glycero-3-phosphoethanolamine (n-C14:0) + ATP + Tetradecanoate (n-C14:0) -> AMP + Phosphatidylethanolamine (ditetradecanoyl, n-C14:0) + Diphosphate | cytosol | - | SS50377_12250-t26_1-p1 or SS50377_14794-t26_1-p1 | -
2-acyl-glycerophospho-glycerol acyltransferase (n-C14:0) | 2-Acyl-sn-glycero-3-phosphoglycerol (n-C14:0) + ATP + Tetradecanoate (n-C14:0) -> AMP + Phosphatidylglycerol (ditetradecanoyl, n-C14:0) + Diphosphate | cytosol | - | SS50377_12250-t26_1-p1 or SS50377_14794-t26_1-p1 | -
Acylphosphatase (C16:0) | H2O + Hexadecanoyl-phosphate (n-C16:0) -> 2 H+ + Hexadecanoate (n-C16:0) + Phosphate | cytosol | - | SS50377_14383-t26_1-p1 | -
2-acyl-glycerophospho-ethanolamine acyltransferase (n-C16:0) | 2-Acyl-sn-glycero-3-phosphoethanolamine (n-C16:0) + ATP + Hexadecanoate (n-C16:0) -> AMP + Phosphatidylethanolamine (dihexadecanoyl, n-C16:0) + Diphosphate | cytosol | 2.3.1.40 | SS50377_12250-t26_1-p1 or SS50377_14794-t26_1-p1 | -
2-acyl-glycerophospho-glycerol acyltransferase (n-C16:0) | 2-Acyl-sn-glycero-3-phosphoglycerol (n-C16:0) + ATP + Hexadecanoate (n-C16:0) -> AMP + Phosphatidylglycerol (dihexadecanoyl, n-C16:0) + Diphosphate | cytosol | - | SS50377_12250-t26_1-p1 or SS50377_14794-t26_1-p1 | -
Acylphosphatase (C16:1) | H2O + Hexadecanoyl-phosphate (n-C16:1) -> 2 H+ + Hexadecenoate (n-C16:1) + Phosphate | cytosol | - | SS50377_14383-t26_1-p1 | -
2-acyl-glycerophospho-glycerol acyltransferase (n-C16:1) | 2-Acyl-sn-glycero-3-phosphoglycerol (n-C16:1) + ATP + Hexadecenoate (n-C16:1) -> AMP + Phosphatidylglycerol (dihexadec-9-enoyl, n-C16:1) + Diphosphate | cytosol | - | SS50377_12250-t26_1-p1 or SS50377_14794-t26_1-p1 | -
2-acyl-glycerophospho-ethanolamine acyltransferase (n-C16:1) | 2-Acyl-sn-glycero-3-phosphoethanolamine (n-C16:1) + ATP + Hexadecenoate (n-C16:1) -> AMP + Phosphatidylethanolamine (dihexadec-9enoyl, n-C16:1) + Diphosphate | cytosol | - | SS50377_12250-t26_1-p1 or SS50377_14794-t26_1-p1 | -
Glycerophosphodiester phosphodiesterase (Glycerophosphoethanolamine) | Sn-Glycero-3-phosphoethanolamine + H2O -> Ethanolamine + Glycerol 3-phosphate + H+ | cytosol | 3.1.4.46, 3.1.4.2 | SS50377_16722-t26_1-p1 | -
Phosphatidylglycerol synthase (n-C14:1) | CDP-1,2-ditetradec-7-enoylglycerol + Glycerol 3-phosphate -> CMP + H+ + Phosphatidylglycerophosphate (ditetradec-7-enoyl, n-C14:1) | cytosol | - | SS50377_15571-t26_1-p1 | -
Phosphatidylglycerol synthase (n-C18:1) | CDP-1,2-dioctadec-11-enoylglycerol + Glycerol 3-phosphate -> CMP + H+ + Phosphatidylglycerophosphate (dioctadec-11-enoyl, n-C18:1) | cytosol | 2.7.8.5 | SS50377_15571-t26_1-p1 | -
Phosphatidylglycerol synthase (n-C12:0) | CDP-1,2-didodecanoylglycerol + Glycerol 3-phosphate -> CMP + H+ + Phosphatidylglycerophosphate (didodecanoyl, n-C12:0) | cytosol | 2.7.8.5 | SS50377_15571-t26_1-p1 | -
Phosphatidylglycerolphosphate synthase (18:1(11Z)/16:0) | CDP-1-(9Z)-octadecenoyl,2-hexadecanoyl-sn-glycerol + Glycerol 3-phosphate -> CMP + Phosphatidylglycerophosphate (1-(11Z)-octadecenoyl,2-hexadecanoyl, 18:1(11Z)/16:0) | cytosol | - | SS50377_15571-t26_1-p1 | -
Phosphatidylglycerol synthase (n-C14:0) | CDP-1,2-ditetradecanoylglycerol + Glycerol 3-phosphate -> CMP + H+ + Phosphatidylglycerophosphate (ditetradecanoyl, n-C14:0) | cytosol | - | SS50377_15571-t26_1-p1 | -
Phosphatidylglycerol synthase (n-C16:0) | CDP-1,2-dihexadecanoylglycerol + Glycerol 3-phosphate -> CMP + H+ + Phosphatidylglycerophosphate (dihexadecanoyl, n-C16:0) | cytosol | 2.7.8.5 | SS50377_15571-t26_1-p1 | -
Phosphatidylglycerolphosphate synthase (18:1(9Z)/16:0) | CDP-1-(11Z)-octadecenoyl,2-hexadecanoyl-sn-glycerol + Glycerol 3-phosphate -> CMP + Phosphatidylglycerophosphate (1-(9Z)-octadecenoyl,2-hexadecanoyl, 18:1(9Z)/16:0) | cytosol | - | SS50377_15571-t26_1-p1 | -
Phosphatidylglycerol synthase (n-C16:1) | CDP-1,2-dihexadec-9-enoylglycerol + Glycerol 3-phosphate -> CMP + H+ + Phosphatidylglycerophosphate (dihexadec-9-enoyl, n-C16:1) | cytosol | 2.7.8.5 | SS50377_15571-t26_1-p1 | -
1-acylglycerophosphoethanolamine O-acyltransferase (18:0/18:3(5Z,12Z,15Z)) | 1-Acyl-sn-glycero-3-phosphoethanolamine (n-C18:0) + Pinolenyl-coa -> CoA + Phosphatidylethanolamine (18:0/18:3(5Z,9Z,12Z)) | cytosol | - | SS50377_18755-t26_1-p1 | -
1-acylglycerophosphoethanolamine O-acyltransferase (18:1(9Z)/18:2(9Z,12Z)) | 1-Acyl-sn-glycero-3-phosphoethanolamine (18:1(9Z)) + Linoleic coenzyme A -> CoA + Phosphatidylethanolamine (18:1(9Z)/18:2(9Z,12Z)) | cytosol | - | SS50377_18755-t26_1-p1 | -
1-acylglycerophosphoethanolamine O-acyltransferase (18:1(9Z)/18:3(5Z,12Z,15Z)) | 1-Acyl-sn-glycero-3-phosphoethanolamine (18:1(9Z)) + Pinolenyl-coa -> CoA + Phosphatidylethanolamine (18:1(9Z)/18:3(5Z,9Z,12Z)) | cytosol | - | SS50377_18755-t26_1-p1 | -
CDP-diacylglycerol synthetase (18:1(9Z)/16:0) | CTP + 3 H+ + 1-(9Z)-octadecenoyl,2-hexadecanoyl-sn-glycerol 3-phosphate -> CDP-1-(11Z)-octadecenoyl,2-hexadecanoyl-sn-glycerol + Diphosphate | cytosol | - | SS50377_16205-t26_1-p1 | -
1-tetradec-7-enoyl-sn-glycerol 3-phosphate O-acyltransferase (n-C14:1) | 1-tetradec-7-enoyl-sn-glycerol 3-phosphate + Cis-tetradec-7-enoyl-[acyl-carrier protein] (n-C14:1) -> Acyl carrier protein + 1,2-ditetradec-7-enoyl-sn-glycerol 3-phosphate | cytosol | 2.3.1.51 | SS50377_18755-t26_1-p1 | -
CDP-diacylglycerol synthetase (n-C14:1) | CTP + H+ + 1,2-ditetradec-7-enoyl-sn-glycerol 3-phosphate -> CDP-1,2-ditetradec-7-enoylglycerol + Diphosphate | cytosol | 2.7.7.41 | SS50377_16205-t26_1-p1 | -
1-acylglycerophosphoethanolamine O-acyltransferase (18:1(11Z)/18:1(9Z)) | 1-Acyl-sn-glycero-3-phosphoethanolamine (18:1(11Z)) + (9Z)-octadecenoyl-coa -> CoA + Phosphatidylethanolamine (18:1(11Z)/18:1(9Z)) | cytosol | - | SS50377_18755-t26_1-p1 | -
1-hexadec-7-enoyl-sn-glycerol 3-phosphate O-acyltransferase (n-C16:1) | 1-hexadec-9-enoyl-sn-glycerol 3-phosphate + Cis-hexadec-9-enoyl-[acyl-carrier protein] (n-C16:1) -> Acyl carrier protein + 1,2-dihexadec-9-enoyl-sn-glycerol 3-phosphate | cytosol | 2.3.1.51 | SS50377_18755-t26_1-p1 | -
CDP-diacylglycerol synthetase (n-C16:1) | CTP + H+ + 1,2-dihexadec-9-enoyl-sn-glycerol 3-phosphate -> CDP-1,2-dihexadec-9-enoylglycerol + Diphosphate | cytosol | 2.7.7.41 | SS50377_16205-t26_1-p1 | -
Acylphosphatase (C14:1) | H2O + Tetradecanoyl-phosphate (n-C14:1) -> 2 H+ + Phosphate + Tetradecenoate (n-C14:1) | cytosol | - | SS50377_14383-t26_1-p1 | -
2-acyl-glycerophospho-glycerol acyltransferase (n-C14:1) | 2-Acyl-sn-glycero-3-phosphoglycerol (n-C14:1) + ATP + Tetradecenoate (n-C14:1) -> AMP + Phosphatidylglycerol (ditetradec-7-enoyl, n-C14:1) + Diphosphate | cytosol | - | SS50377_12250-t26_1-p1 or SS50377_14794-t26_1-p1 | -
2-acyl-glycerophospho-ethanolamine acyltransferase (n-C14:1) | 2-Acyl-sn-glycero-3-phosphoethanolamine (n-C14:1) + ATP + Tetradecenoate (n-C14:1) -> AMP + Phosphatidylethanolamine (ditetradec-7-enoyl, n-C14:1) + Diphosphate | cytosol | - | SS50377_12250-t26_1-p1 or SS50377_14794-t26_1-p1 | -
1-acylglycerophosphoethanolamine O-acyltransferase (18:1(11Z)/18:2(9Z,12Z)) | 1-Acyl-sn-glycero-3-phosphoethanolamine (18:1(11Z)) + Linoleic coenzyme A -> CoA + Phosphatidylethanolamine (18:1(11Z)/18:2(9Z,12Z)) | cytosol | - | SS50377_18755-t26_1-p1 | -
1-acylglycerophosphoethanolamine O-acyltransferase (18:1(11Z)/18:3(5Z,12Z,15Z)) | 1-Acyl-sn-glycero-3-phosphoethanolamine (18:1(11Z)) + Pinolenyl-coa -> CoA + Phosphatidylethanolamine (18:1(11Z)/18:3(5Z,9Z,12Z)) | cytosol | - | SS50377_18755-t26_1-p1 | -
1-acylglycerophosphoethanolamine O-acyltransferase (18:1(11Z)/18:4(5Z,9Z,12Z,15Z)) | 1-Acyl-sn-glycero-3-phosphoethanolamine (18:1(11Z)) + Coniferonyl-coa -> CoA + Phosphatidylethanolamine (18:1(11Z)/18:4(5Z,9Z,12Z,15Z)) | cytosol | - | SS50377_18755-t26_1-p1 | -
1-acylglycerophosphoethanolamine O-acyltransferase (18:2(9Z,12Z)/18:3(5Z,12Z,15Z)) | 1-Acyl-sn-glycero-3-phosphoethanolamine (18:2(9Z,12Z)) + Pinolenyl-coa -> CoA + Phosphatidylethanolamine (18:2(9Z,12Z)/18:3(5Z,9Z,12Z)) | cytosol | - | SS50377_18755-t26_1-p1 | -
CDP-diacylglycerol synthetase (18:1(11Z)/16:0) | CTP + 3 H+ + 1-(11Z)-octadecenoyl,2-hexadecanoyl-sn-glycerol 3-phosphate -> CDP-1-(9Z)-octadecenoyl,2-hexadecanoyl-sn-glycerol + Diphosphate | cytosol | - | SS50377_16205-t26_1-p1 | -
1-tetradecanoyl-sn-glycerol 3-phosphate O-acyltransferase (n-C12:0) | 1-dodecanoyl-sn-glycerol 3-phosphate + Dodecanoyl-ACP (n-C12:0ACP) -> Acyl carrier protein + 1,2-didodecanoyl-sn-glycerol 3-phosphate | cytosol | 2.3.1.51 | SS50377_18755-t26_1-p1 | -
CDP-diacylglycerol synthetase (n-C12:0) | CTP + H+ + 1,2-didodecanoyl-sn-glycerol 3-phosphate -> CDP-1,2-didodecanoylglycerol + Diphosphate | cytosol | 2.7.7.41 | SS50377_16205-t26_1-p1 | -
1-tetradecanoyl-sn-glycerol 3-phosphate O-acyltransferase (n-C14:0) | 1-tetradecanoyl-sn-glycerol 3-phosphate + Myristoyl-ACP (n-C14:0ACP) -> Acyl carrier protein + 1,2-ditetradecanoyl-sn-glycerol 3-phosphate | cytosol | 2.3.1.51 | SS50377_18755-t26_1-p1 | -
CDP-diacylglycerol synthetase (n-C14:0) | CTP + H+ + 1,2-ditetradecanoyl-sn-glycerol 3-phosphate -> CDP-1,2-ditetradecanoylglycerol + Diphosphate | cytosol | 2.7.7.41 | SS50377_16205-t26_1-p1 | -
1-hexadecanoyl-sn-glycerol 3-phosphate O-acyltransferase (n-C16:0) | 1-hexadecanoyl-sn-glycerol 3-phosphate + Palmitoyl-ACP (n-C16:0ACP) -> Acyl carrier protein + 1,2-dihexadecanoyl-sn-glycerol 3-phosphate | cytosol | 2.3.1.51 | SS50377_10543-t26_1-p1 or SS50377_18755-t26_1-p1 | -
CDP-diacylglycerol synthetase (n-C16:0) | CTP + H+ + 1,2-dihexadecanoyl-sn-glycerol 3-phosphate -> CDP-1,2-dihexadecanoylglycerol + Diphosphate | cytosol | 2.7.7.41 | SS50377_16205-t26_1-p1 | -
1-octadec-7-enoyl-sn-glycerol 3-phosphate O-acyltransferase (n-C18:1) | 1-octadec-11-enoyl-sn-glycerol 3-phosphate + Cis-octadec-11-enoyl-[acyl-carrier protein] (n-C18:1) -> Acyl carrier protein + 1,2-dioctadec-11-enoyl-sn-glycerol 3-phosphate | cytosol | 2.3.1.51 | SS50377_18755-t26_1-p1 | -
CDP-diacylglycerol synthetase (n-C18:1) | CTP + H+ + 1,2-dioctadec-11-enoyl-sn-glycerol 3-phosphate -> CDP-1,2-dioctadec-11-enoylglycerol + Diphosphate | cytosol | 2.7.7.41 | SS50377_16205-t26_1-p1 | -
Acylphosphatase (C12:0) | Dodecanoly-phosphate (n-C12:0) + H2O -> Dodecanoate (n-C12:0) + 2 H+ + Phosphate | cytosol | - | SS50377_14383-t26_1-p1 | -
2-acyl-glycerophospho-glycerol acyltransferase (n-C12:0) | 2-Acyl-sn-glycero-3-phosphoglycerol (n-C12:0) + ATP + Dodecanoate (n-C12:0) -> AMP + Phosphatidylglycerol (didodecanoyl, n-C12:0) + Diphosphate | cytosol | - | SS50377_12250-t26_1-p1 or SS50377_14794-t26_1-p1 | -
2-acyl-glycerophospho-ethanolamine acyltransferase (n-C12:0) | 2-Acyl-sn-glycero-3-phosphoethanolamine (n-C12:0) + ATP + Dodecanoate (n-C12:0) -> AMP + Phosphatidylethanolamine (didodecanoyl, n-C12:0) + Diphosphate | cytosol | - | SS50377_12250-t26_1-p1 or SS50377_14794-t26_1-p1 | -
Acylphosphatase (C18:0) | H2O + Octadecanoyl-phosphate (n-C18:0) -> 2 H+ + Octadecanoate (n-C18:0) + Phosphate | cytosol | - | SS50377_14383-t26_1-p1 | -
2-acyl-glycerophospho-glycerol acyltransferase (n-C18:0) | 2-Acyl-sn-glycero-3-phosphoglycerol (n-C18:0) + ATP + Octadecanoate (n-C18:0) -> AMP + Phosphatidylglycerol (dioctadecanoyl, n-C18:0) + Diphosphate | cytosol | - | SS50377_12250-t26_1-p1 or SS50377_14794-t26_1-p1 | -
2-acyl-glycerophospho-ethanolamine acyltransferase (n-C18:0) | 2-Acyl-sn-glycero-3-phosphoethanolamine (n-C18:0) + ATP + Octadecanoate (n-C18:0) -> AMP + Phosphatidylethanolamine (dioctadecanoyl, n-C18:0) + Diphosphate | cytosol | 2.3.1.40 | SS50377_12250-t26_1-p1 or SS50377_14794-t26_1-p1 | -
Acylphosphatase (C18:1) | H2O + Octadecanoyl-phosphate (n-C18:1) -> 2 H+ + Octadecenoate (n-C18:1) + Phosphate | cytosol | - | SS50377_14383-t26_1-p1 | -
2-acyl-glycerophospho-ethanolamine acyltransferase (n-C18:1) | 2-Acyl-sn-glycero-3-phosphoethanolamine (n-C18:1) + ATP + Octadecenoate (n-C18:1) -> AMP + Phosphatidylethanolamine (dioctadec-11-enoyl, n-C18:1) + Diphosphate | cytosol | - | SS50377_12250-t26_1-p1 or SS50377_14794-t26_1-p1 | -
2-acyl-glycerophospho-glycerol acyltransferase (n-C18:1) | 2-Acyl-sn-glycero-3-phosphoglycerol (n-C18:1) + ATP + Octadecenoate (n-C18:1) -> AMP + Phosphatidylglycerol (dioctadec-11-enoyl, n-C18:1) + Diphosphate | cytosol | - | SS50377_12250-t26_1-p1 or SS50377_14794-t26_1-p1 | -
Glycerophosphodiester phosphodiesterase (Glycerophosphocholine) | Sn-Glycero-3-phosphocholine + H2O -> Choline + Glycerol 3-phosphate + H+ | cytosol | 3.1.4.46, 3.1.4.2 | SS50377_16722-t26_1-p1 | -
1-acylglycerophosphoethanolamine O-acyltransferase (18:0/18:1(9Z)) | 1-Acyl-sn-glycero-3-phosphoethanolamine (n-C18:0) + (9Z)-octadecenoyl-coa -> CoA + Phosphatidylethanolamine (18:0/18:1(9Z)) | cytosol | - | SS50377_18755-t26_1-p1 | -
1-acylglycerophosphoethanolamine O-acyltransferase (18:0/18:2(9Z,12Z)) | 1-Acyl-sn-glycero-3-phosphoethanolamine (n-C18:0) + Linoleic coenzyme A -> CoA + Phosphatidylethanolamine (18:0/18:2(9Z,12Z)) | cytosol | - | SS50377_18755-t26_1-p1 | -
1-acylglycerophosphoethanolamine O-acyltransferase (18:0/18:4(5Z,9Z,12Z,15Z)) | 1-Acyl-sn-glycero-3-phosphoethanolamine (n-C18:0) + Coniferonyl-coa -> CoA + Phosphatidylethanolamine (18:0/18:4(5Z,9Z,12Z,15Z)) | cytosol | - | SS50377_18755-t26_1-p1 | -
1-acylglycerophosphoethanolamine O-acyltransferase (18:1(9Z)/18:1(9Z)) | 1-Acyl-sn-glycero-3-phosphoethanolamine (18:1(9Z)) + (9Z)-octadecenoyl-coa -> CoA + Phosphatidylethanolamine (18:1(9Z)/18:1(9Z)) | cytosol | - | SS50377_18755-t26_1-p1 | -
1-acylglycerophosphoethanolamine O-acyltransferase (18:1(9Z)/18:4(5Z,9Z,12Z,15Z)) | 1-Acyl-sn-glycero-3-phosphoethanolamine (18:1(9Z)) + Coniferonyl-coa -> CoA + Phosphatidylethanolamine (18:1(9Z)/18:4(5Z,9Z,12Z,15Z)) | cytosol | - | SS50377_18755-t26_1-p1 | -
Glycerol 3 phosphate dehydrogenase  NAD | Dihydroxyacetone phosphate + H+ + NADH -> Glycerol 3-phosphate + NAD+ | cytosol | 1.1.1.8, 1.1.1.94 | - | -

Genes: SS50377_12250-t26_1-p1, SS50377_14794-t26_1-p1, SS50377_18755-t26_1-p1, SS50377_14383-t26_1-p1, SS50377_16205-t26_1-p1, SS50377_16722-t26_1-p1, SS50377_15571-t26_1-p1, SS50377_10543-t26_1-p1